Nocardioides sp. T5 (Dengtongchu/Genome-metabolic-model): Fatty Acid Metabolism
Organism: Nocardioides sp. T5
144 reactions and 21 genes.
The model file names no subsystems; reactions are grouped by the subsystem or pathway that their identifiers have in BiGG, VMH, KEGG or MetaCyc, so a group may be only a fragment of its pathway.

1. 3R 3 Hydroxypentanoyl CoA reductase
   3-Hydroxypentoyl-CoA + Nicotinamide adenine dinucleotide phosphate => 3 Oxopentanoyl CoA + H+ + Nicotinamide adenine dinucleotide phosphate - reduced  (cytosol)
   Genes: XPB96599_1

2. 3 Oxopentanoyl CoA thiolase
   3 Oxopentanoyl CoA + Coenzyme A => Acetyl-CoA + Propanoyl-CoA  (cytosol)

3. Fatty acid synthase  n C80   lumped reaction, EC 2.3.1.85
   Acetyl-CoA + 8 H+ + 3 Malonyl CoA + 6 Nicotinamide adenine dinucleotide phosphate - reduced => 3 CO2 + 4 Coenzyme A + 2 H2O + 6 Nicotinamide adenine dinucleotide phosphate + Octanoate (n-C8:0)  (cytosol)
   Genes: (XPB93615_1 and XPB95089_1) or (XPB92679_1 and XPB93775_1 and XPB95089_1)

4. Fatty acid synthase  n C100, EC 2.3.1.85
   3 H+ + Malonyl CoA + 2 Nicotinamide adenine dinucleotide phosphate - reduced + Octanoate (n-C8:0) => CO2 + Coenzyme A + Decanoate (n-C10:0) + H2O + 2 Nicotinamide adenine dinucleotide phosphate  (cytosol)
   Genes: (XPB93615_1 and XPB95089_1) or (XPB92679_1 and XPB93775_1 and XPB95089_1)

5. Fatty acid synthase  n C120, EC 2.3.1.85
   Decanoate (n-C10:0) + 3 H+ + Malonyl CoA + 2 Nicotinamide adenine dinucleotide phosphate - reduced => CO2 + Coenzyme A + Dodecanoate (n-C12:0) + H2O + 2 Nicotinamide adenine dinucleotide phosphate  (cytosol)
   Genes: (XPB93615_1 and XPB95089_1) or (XPB92679_1 and XPB93775_1 and XPB95089_1)

6. Fatty acid synthase  n C140, EC 2.3.1.85
   Dodecanoate (n-C12:0) + 3 H+ + Malonyl CoA + 2 Nicotinamide adenine dinucleotide phosphate - reduced => CO2 + Coenzyme A + H2O + 2 Nicotinamide adenine dinucleotide phosphate + Tetradecanoate (n-C14:0)  (cytosol)
   Genes: XPB96042_1 or (XPB93615_1 and XPB95089_1) or (XPB92679_1 and XPB93775_1 and XPB95089_1)

7. Fatty acid oxidation (tetradecanoate)
   ATP + 7 Coenzyme A + 6 Flavin adenine dinucleotide oxidized + 6 H2O + 6 Nicotinamide adenine dinucleotide + Tetradecanoate (n-C14:0) => 7 Acetyl-CoA + AMP + 6 Flavin adenine dinucleotide reduced + 6 H+ + 6 Nicotinamide adenine dinucleotide - reduced + Diphosphate  (cytosol)
   Genes: XPB93784_1 and XPB94282_1 and XPB94283_1 and XPB95902_1 and XPB95921_1

8. Fatty acid synthase  n C160, EC 2.3.1.85
   3 H+ + Malonyl CoA + 2 Nicotinamide adenine dinucleotide phosphate - reduced + Tetradecanoate (n-C14:0) => CO2 + Coenzyme A + H2O + Hexadecanoate (n-C16:0) + 2 Nicotinamide adenine dinucleotide phosphate  (cytosol)
   Genes: (XPB93615_1 and XPB95089_1) or (XPB92679_1 and XPB93775_1 and XPB95089_1)

9. Fatty acid oxidation (n-C16:0)
   ATP + 8 Coenzyme A + 7 Flavin adenine dinucleotide oxidized + 7 H2O + Hexadecanoate (n-C16:0) + 7 Nicotinamide adenine dinucleotide => 8 Acetyl-CoA + AMP + 7 Flavin adenine dinucleotide reduced + 7 H+ + 7 Nicotinamide adenine dinucleotide - reduced + Diphosphate  (cytosol)
   Genes: XPB93784_1 and XPB94282_1 and XPB94283_1 and XPB95902_1 and XPB95921_1

10. Fatty acid synthase  n C180, EC 2.3.1.85
   3 H+ + Hexadecanoate (n-C16:0) + Malonyl CoA + 2 Nicotinamide adenine dinucleotide phosphate - reduced => CO2 + Coenzyme A + H2O + 2 Nicotinamide adenine dinucleotide phosphate + Octadecanoate (n-C18:0)  (cytosol)
   Genes: (XPB93615_1 and XPB95089_1) or (XPB92679_1 and XPB93775_1 and XPB95089_1)

11. Fatty acid oxidation (octadecanoate)
   ATP + 9 Coenzyme A + 8 Flavin adenine dinucleotide oxidized + 8 H2O + 8 Nicotinamide adenine dinucleotide + Octadecanoate (n-C18:0) => 9 Acetyl-CoA + AMP + 8 Flavin adenine dinucleotide reduced + 8 H+ + 8 Nicotinamide adenine dinucleotide - reduced + Diphosphate  (cytosol)
   Genes: XPB93784_1 and XPB94282_1 and XPB94283_1 and XPB95902_1 and XPB95921_1

12. Fatty acid synthase  n C181
   4 H+ + Hexadecanoate (n-C16:0) + Malonyl CoA + 3 Nicotinamide adenine dinucleotide phosphate - reduced + O2 => CO2 + Coenzyme A + 3 H2O + 3 Nicotinamide adenine dinucleotide phosphate + Octadecenoate (n-C18:1)  (cytosol)
   Genes: XPB92679_1 and XPB93775_1 and XPB95089_1

13. FAO10
   ATP + 9 Coenzyme A + 7 Flavin adenine dinucleotide oxidized + 8 H2O + 8 Nicotinamide adenine dinucleotide + Octadecenoate (n-C18:1) => 9 Acetyl-CoA + AMP + 7 Flavin adenine dinucleotide reduced + 8 H+ + 8 Nicotinamide adenine dinucleotide - reduced + Diphosphate  (cytosol)
   Genes: XPB93784_1 and XPB94282_1 and XPB94283_1 and XPB95902_1 and XPB95921_1

14. Fatty acid synthase  n C161
   4 H+ + Malonyl CoA + 3 Nicotinamide adenine dinucleotide phosphate - reduced + O2 + Tetradecanoate (n-C14:0) => CO2 + Coenzyme A + 3 H2O + Hexadecenoate (n-C16:1) + 3 Nicotinamide adenine dinucleotide phosphate  (cytosol)
   Genes: XPB92679_1 and XPB93775_1 and XPB95089_1

15. FAO11
   ATP + 8 Coenzyme A + 6 Flavin adenine dinucleotide oxidized + 7 H2O + Hexadecenoate (n-C16:1) + 7 Nicotinamide adenine dinucleotide => 8 Acetyl-CoA + AMP + 6 Flavin adenine dinucleotide reduced + 7 H+ + 7 Nicotinamide adenine dinucleotide - reduced + Diphosphate  (cytosol)
   Genes: XPB93784_1 and XPB94282_1 and XPB94283_1 and XPB95902_1 and XPB95921_1

16. Long-Chain-Fatty-Acid Coenzyme A Ligase
   ATP + Coenzyme A + Dodecanoate (n-C12:0) => AMP + Dodecanoyl-CoA (n-C12:0CoA) + Diphosphate  (cytosol)
   Genes: XPB94309_1

17. Palmitoyl CoA desaturase  n C160CoA   n C161CoA, EC 1.14.19.1
   H+ + Nicotinamide adenine dinucleotide phosphate - reduced + O2 + Palmitoyl-CoA (n-C16:0CoA) => 2 H2O + Hexadecenoyl-CoA (n-C16:1CoA) + Nicotinamide adenine dinucleotide phosphate  (cytosol)
   Genes: XPB94196_1

18. Acyl CoA dehydrogenase  cis hexadec 9 enoyl CoA
   Flavin adenine dinucleotide oxidized + Hexadecenoyl-CoA (n-C16:1CoA) <=> Flavin adenine dinucleotide reduced + (E)-hexadec-2-enoyl-CoA  (cytosol)

19. 3 hydroxyacyl CoA dehydratase  3 hydroxy  9Z  hexadecenyl CoA
   S 3 hydroxy 9Z hexadecenyl CoA <=> H2O + (E)-hexadec-2-enoyl-CoA  (cytosol)
   Genes: XPB92688_1 or XPB96599_1

20. Stearoyl CoA desaturase  n C180CoA   n C181CoA, EC 1.14.19.1
   H+ + Nicotinamide adenine dinucleotide phosphate - reduced + O2 + Stearoyl-CoA (n-C18:0CoA) => 2 H2O + Nicotinamide adenine dinucleotide phosphate + Octadecenoyl-CoA (n-C18:1CoA)  (cytosol)
   Genes: XPB93731_1 and XPB94196_1

21. Acyl CoA dehydrogenase  acyl CoA dehydrogenase  oleicyl CoA   C181d9
   Flavin adenine dinucleotide oxidized + Octadecenoyl-CoA (n-C18:1CoA) <=> Flavin adenine dinucleotide reduced + Trans cis octadeca 2 9 dienoyl CoA  (cytosol)

22. 3 hydroxyacyl CoA dehydratase  3 hydroxy  9Z  octadecenyl CoA
   S 3 hydroxy 9Z octadecenyl CoA <=> H2O + Trans cis octadeca 2 9 dienoyl CoA  (cytosol)
   Genes: XPB92688_1 or XPB96599_1

23. 3 hydroxyacyl CoA dehydratase  3 hydroxy  11Z  octadecenyl CoA
   3 hydroxy 11Z octadecenyl CoA <=> H2O + Trans cis octadeca 2 11 dienoyl CoA  (cytosol)
   Genes: XPB92688_1 or XPB96599_1

24. Acyl CoA dehydrogenase  vaccenyl CoA
   Flavin adenine dinucleotide oxidized + Vaccenyl coenzyme A <=> Flavin adenine dinucleotide reduced + Trans cis octadeca 2 11 dienoyl CoA  (cytosol)

25. 3 hydroxyacyl CoA dehydratase  3 hydroxy  7Z  tetradecenyl CoA
   S 3 hydroxy 7Z tetradecenyl CoA <=> H2O + Trans cis tetradeca 2 7 dienoyl CoA  (cytosol)
   Genes: XPB92688_1 or XPB96599_1

26. Acyl CoA dehydrogenase  cis tetradec 7 enoyl CoA
   Flavin adenine dinucleotide oxidized + Tetradecenoyl-CoA (n-C14:1CoA) <=> Flavin adenine dinucleotide reduced + Trans cis tetradeca 2 7 dienoyl CoA  (cytosol)

27. 3 hydroxyacyl CoA dehydratase  3 hydroxy  5Z  dodedecenyl CoA
   S 3 hydroxy 5Z dodedecenyl CoA <=> Trans cis dodedeca 2 5 dienoyl CoA + H2O  (cytosol)
   Genes: XPB92688_1 or XPB96599_1

28. Acyl CoA dehydrogenase  cis dodedec 5 enoyl CoA  C121d5
   Cis dodedec 5 enoyl CoA + Flavin adenine dinucleotide oxidized + H+ <=> Trans cis dodedeca 2 5 dienoyl CoA + Flavin adenine dinucleotide reduced  (cytosol)

29. 3 hydroxyacyl CoA dehydratase  3 hydroxy  7Z  hexadecenyl CoA
   S 3 hydroxy 7Z hexadecenyl CoA <=> H2O + Trans cis hexadeca 2 7 dienoyl CoA  (cytosol)
   Genes: XPB92688_1 or XPB96599_1

30. Acyl CoA dehydrogenase  cis hexadec 7 enoyl CoA
   Flavin adenine dinucleotide oxidized + Cis hexadec 7 enoyl CoA <=> Flavin adenine dinucleotide reduced + Trans cis hexadeca 2 7 dienoyl CoA  (cytosol)

31. 3 hydroxyacyl CoA dehydratase  3 hydroxy  5Z  tetradecenyl CoA
   3-hydroxy-(5Z)-dodecenoyl-CoA <=> H2O + Trans cis tetradeca 2 5 dienoyl CoA  (cytosol)
   Genes: XPB92688_1 or XPB96599_1

32. Acyl CoA dehydrogenase  cis tetradec 5 enoyl CoA
   Flavin adenine dinucleotide oxidized + Cis tetradec 5 enoyl CoATetradecenoyl CoA n C141d5CoA <=> Flavin adenine dinucleotide reduced + Trans cis tetradeca 2 5 dienoyl CoA  (cytosol)

33. 3 hydroxyacyl CoA dehydratase  3 hydroxy  6Z  octadecenyl CoA
   S 3 hydroxy 6Z octadecenyl CoA <=> H2O + Trans cis octadeca 2 6 dienoyl CoA  (cytosol)
   Genes: XPB92688_1 or XPB96599_1

34. Acyl CoA dehydrogenase  petroselenyl CoA
   Flavin adenine dinucleotide oxidized + Petroselenic coenzyme A + 2 H+ <=> Flavin adenine dinucleotide reduced + Trans cis octadeca 2 6 dienoyl CoA  (cytosol)

35. 3 hydroxyacyl CoA dehydratase  3 hydroxy  4Z  hexadecenyl CoA
   S 3 hydroxy 4Z hexadecenyl CoA <=> H2O + Trans cis hexadeca 2 4 dienoyl CoA  (cytosol)
   Genes: XPB92688_1 or XPB96599_1

36. Acyl CoA dehydrogenase  cis hexadec 4 enoyl CoA
   Flavin adenine dinucleotide oxidized + Cis hexadec 4 enoyl CoA + H+ <=> Flavin adenine dinucleotide reduced + Trans cis hexadeca 2 4 dienoyl CoA  (cytosol)

37. 3 hydroxyacyl CoA dehydratase  3 hydroxy  9Z 12Z  octadec dienyl CoA
   S 3 hydroxy 9Z 12Z octadecedienyl CoA <=> H2O + Trans cis cis octadeca 2 9 12 trienoyl CoA  (cytosol)
   Genes: XPB92688_1 or XPB96599_1

38. Acyl CoA dehydrogenase  linoleic coenzyme A
   Flavin adenine dinucleotide oxidized + Linoleic coenzyme A <=> Flavin adenine dinucleotide reduced + Trans cis cis octadeca 2 9 12 trienoyl CoA + 2 H+  (cytosol)

39. 3 hydroxyacyl CoA dehydratase  3 hydroxy  7Z 10Z  hexadec dienyl CoA
   3-hydroxy-(7Z,10Z)-hexadecadienoyl-CoA <=> H2O + Trans cis cis hexadeca 2 7 10 trienoyl CoA  (cytosol)
   Genes: XPB92688_1 or XPB96599_1

40. Acyl CoA dehydrogenase  cis cis hexadec 7 10 dienoyl CoA
   Flavin adenine dinucleotide oxidized + Cis cis hexadec 7 10 dienoyl CoA <=> Flavin adenine dinucleotide reduced + Trans cis cis hexadeca 2 7 10 trienoyl CoA  (cytosol)

41. 3 hydroxyacyl CoA dehydratase  3 hydroxy  5Z 8Z  tetradec dienyl CoA
   S 3 hydroxy 5Z 8Z tetradecedienyl CoA <=> H2O + Trans cis cis tetradec 2 5 8 trienoyl CoA  (cytosol)
   Genes: XPB92688_1 or XPB96599_1

42. Acyl CoA dehydrogenase  cis cis tetradec 5 8 dienoyl CoA
   Flavin adenine dinucleotide oxidized + Cis cis tetradec 5 8 dienoyl CoA <=> Flavin adenine dinucleotide reduced + Trans cis cis tetradec 2 5 8 trienoyl CoA  (cytosol)

43. 3 hydroxyacyl CoA dehydratase  3 hydroxy  6Z  dodedecenyl CoA
   S 3 hydroxy 6Z dodedecenyl CoA <=> Trans cis dodedec 2 6 dienoyl CoA + H2O  (cytosol)
   Genes: XPB92688_1 or XPB96599_1

44. 3 hydroxyacyl CoA dehydratase  3 hydroxy  4Z  decenyl CoA
   3 Hydroxy 4Z decenoyl CoA <=> 2 trans 4 cis decadienoyl CoA + H2O  (cytosol)
   Genes: XPB92688_1 or XPB96599_1

45. 2 4 dienoyl CoA reductase
   2 trans 4 cis decadienoyl CoA + H+ + Nicotinamide adenine dinucleotide phosphate - reduced => Trans-Dec-2-enoyl-CoA + Nicotinamide adenine dinucleotide phosphate  (cytosol)
   Genes: XPB94307_1

46. Acyl CoA dehydrogenase  4 cis decenoyl CoA
   4 cis decenoyl CoA + Flavin adenine dinucleotide oxidized + 2 H+ <=> 2 trans 4 cis decadienoyl CoA + Flavin adenine dinucleotide reduced  (cytosol)

47. Fatty acid  CoA ligase  tetradecenoate, EC 6.2.1.3
   ATP + Coenzyme A + Tetradecenoate (n-C14:1) => AMP + Diphosphate + Tetradecenoyl-CoA (n-C14:1CoA)  (cytosol)
   Genes: XPB94309_1

48. Fatty acid CoA ligase  octadecenoate transport via vectoral Co A coupling
   ATP [cytosol] + Coenzyme A [cytosol] + H+ [periplasm] + Vaccenic acid [periplasm] => AMP [cytosol] + H+ [cytosol] + Diphosphate [cytosol] + Vaccenyl coenzyme A [cytosol]
   Genes: XPB94309_1

49. Palmitoyl Coenzyme A Hydrolase
   H2O + Vaccenyl coenzyme A => Coenzyme A + H+ + Vaccenic acid  (cytosol)
   Genes: XPB96602_1

50. Fatty acid CoA ligase  petroselenic acid transport via vectoral Co A coupling
   ATP [cytosol] + Coenzyme A [cytosol] + H+ [periplasm] + Petroselaidic acid [periplasm] => AMP [cytosol] + H+ [cytosol] + Diphosphate [cytosol] + Petroselenic coenzyme A [cytosol]
   Genes: XPB94309_1

51. Fatty acid CoA ligase  linoleic acid transport via vectoral Co A coupling
   ATP [cytosol] + Coenzyme A [cytosol] + H+ [periplasm] + Linoleic acid (all cis C18:2) n-6 [periplasm] => AMP [cytosol] + H+ [cytosol] + Linoleic coenzyme A [cytosol] + Diphosphate [cytosol]
   Genes: XPB94309_1

52. Linoleoyl-CoA hydrolase (18:2(9Z,12Z)), EC 3.1.2.2
   H2O + Linoleic coenzyme A => Coenzyme A + H+ + Linoleic acid (all cis C18:2) n-6  (cytosol)
   Genes: XPB96602_1

53. Fatty acid  CoA ligase  hexanoate
   ATP + Coenzyme A + Hexanoate (n-C6:0) => AMP + Hexanoyl-CoA (n-C6:0CoA) + Diphosphate  (cytosol)
   Genes: XPB94309_1

54. Fatty acid  CoA ligase  heptanoate transport via vectoral Co A coupling
   ATP [cytosol] + Coenzyme A [cytosol] + H+ [periplasm] + Heptanoate [periplasm] => AMP [cytosol] + H+ [cytosol] + Heptanoyl-COA [cytosol] + Diphosphate [cytosol]
   Genes: XPB94309_1

55. Acyl CoA dehydrogenase  heptanoyl CoA
   Flavin adenine dinucleotide oxidized + Heptanoyl-COA + 2 H+ <=> Flavin adenine dinucleotide reduced + Hep 2 enoyl CoA  (cytosol)

56. 3 hydroxyacyl CoA dehydratase  3 hydroxyheptanoyl CoA
   H2O + Hep 2 enoyl CoA <=> 3 Hydroxyheptanoyl CoA  (cytosol)
   Genes: XPB92688_1 or XPB96599_1

57. 3 hydroxyacyl CoA dehydrogenase   3 oxoheptaryl CoA
   3 Hydroxyheptanoyl CoA + Nicotinamide adenine dinucleotide => 3 oxoheptanoyl CoA + H+ + Nicotinamide adenine dinucleotide - reduced  (cytosol)
   Genes: XPB93784_1 or XPB96599_1

58. Acetyl CoA C acyltransferase  3 oxoheptaryl CoA
   3 oxoheptanoyl CoA + Coenzyme A => Acetyl-CoA + Pentanoyl-CoA  (cytosol)

59. Fatty acid CoA thioesterase  pentanoate
   H2O + Pentanoyl-CoA => Coenzyme A + H+ + Pentanoate  (cytosol)
   Genes: XPB96602_1

60. Fatty acid  CoA ligase  pentanoate
   ATP + Coenzyme A + Pentanoate => AMP + Diphosphate + Pentanoyl-CoA  (cytosol)
   Genes: XPB94309_1

61. Fatty acid CoA thioesterase  heptanoate
   H2O + Heptanoyl-COA => Coenzyme A + H+ + Heptanoate  (cytosol)
   Genes: XPB96602_1

62. Acyl-CoA synthetase (7:0)
   ATP + Coenzyme A + Heptanoate => AMP + Heptanoyl-COA + Diphosphate  (cytosol)
   Genes: XPB94309_1

63. Fatty acid  CoA ligase  nonanoic acid transport via vectoral Co A coupling
   ATP [cytosol] + Coenzyme A [cytosol] + H+ [periplasm] + Nonanoate [periplasm] => AMP [cytosol] + H+ [cytosol] + Nonanoyl CoA [cytosol] + Diphosphate [cytosol]
   Genes: XPB94309_1

64. Acyl CoA dehydrogenase  nonanoyl CoA
   Flavin adenine dinucleotide oxidized + Nonanoyl CoA <=> Flavin adenine dinucleotide reduced + Nona 2 enoyl CoA + 2 H+  (cytosol)

65. 3 hydroxyacyl CoA dehydratase  3 hydroxynonanoyl CoA
   H2O + Nona 2 enoyl CoA <=> 3 Hydroxynonanoyl CoA  (cytosol)
   Genes: XPB92688_1 or XPB96599_1

66. 3 hydroxyacyl CoA dehydrogenase  3 oxononaryl CoA
   3 Hydroxynonanoyl CoA + Nicotinamide adenine dinucleotide => 3 Oxononanoyl CoA + H+ + Nicotinamide adenine dinucleotide - reduced  (cytosol)
   Genes: XPB93784_1 or XPB96599_1

67. Acetyl CoA C acyltransferase  3 oxononaryl CoA
   3 Oxononanoyl CoA + Coenzyme A => Acetyl-CoA + Heptanoyl-COA  (cytosol)

68. Fatty acid CoA thioesterase  nonanoate
   H2O + Nonanoyl CoA => Coenzyme A + H+ + Nonanoate  (cytosol)
   Genes: XPB96602_1

69. Fatty acid  CoA ligase  nonanoic acid
   ATP + Coenzyme A + Nonanoate => AMP + Nonanoyl CoA + Diphosphate  (cytosol)
   Genes: XPB94309_1

70. Fatty acid  CoA ligase  Phenyl decanoate transport via vectoral Co A coupling
   ATP [cytosol] + Coenzyme A [cytosol] + H+ [periplasm] + 10 Phenyldecanoic acid [periplasm] => AMP [cytosol] + H+ [cytosol] + Phenyl Decanoyl CoA Phe C100CoA [cytosol] + Diphosphate [cytosol]
   Genes: XPB94309_1

71. Acyl CoA dehydrogenase  Phenyldecanoyl CoA
   Flavin adenine dinucleotide oxidized + Phenyl Decanoyl CoA Phe C100CoA + 2 H+ <=> Flavin adenine dinucleotide reduced + Phenyl deca 2 enoyl CoA  (cytosol)
   Genes: XPB93492_1

72. 3 hydroxyacyl CoA dehydratase  3 hydroxyphenyldecanoyl CoA
   H2O + Phenyl deca 2 enoyl CoA <=> 3 Hydroxyphenyldecanoyl CoA  (cytosol)
   Genes: XPB92688_1 or XPB96599_1

73. 3 hydroxyacyl CoA dehydrogenase  3 oxophenydecanoyl CoA
   3 Hydroxyphenyldecanoyl CoA + Nicotinamide adenine dinucleotide => 3 Oxophenyldecanoyl CoA + H+ + Nicotinamide adenine dinucleotide - reduced  (cytosol)
   Genes: XPB96599_1

74. Acetyl CoA C acyltransferase  3 oxophenyldecanoyl CoA
   3 Oxophenyldecanoyl CoA + Coenzyme A => Acetyl-CoA + Phenyl Octanoyl CoA Phe C80CoA  (cytosol)

75. Acyl CoA dehydrogenase  Phenyloctanoyl CoA
   Flavin adenine dinucleotide oxidized + Phenyl Octanoyl CoA Phe C80CoA + 2 H+ <=> Flavin adenine dinucleotide reduced + Phenyl octa 2 enoyl CoA  (cytosol)
   Genes: XPB93492_1

76. 3 hydroxyacyl CoA dehydratase  3 hydroxyphenyloctanoyl CoA
   H2O + Phenyl octa 2 enoyl CoA <=> 3 Hydroxyphenyloctanoyl CoA  (cytosol)
   Genes: XPB92688_1 or XPB96599_1

77. 3 hydroxyacyl CoA dehydrogenase  3 oxophenyoctanoyl CoA
   3 Hydroxyphenyloctanoyl CoA + Nicotinamide adenine dinucleotide => 3 Oxophenyloctanoyl CoA + H+ + Nicotinamide adenine dinucleotide - reduced  (cytosol)
   Genes: XPB96599_1

78. Acetyl CoA C acyltransferase  3 oxophenyloctanoyl CoA
   3 Oxophenyloctanoyl CoA + Coenzyme A => Acetyl-CoA + Phenyl Hexanoyl CoA Phe C160CoA  (cytosol)

79. Acyl CoA dehydrogenase  Phenylhexanoyl CoA
   Flavin adenine dinucleotide oxidized + Phenyl Hexanoyl CoA Phe C160CoA + 2 H+ <=> Flavin adenine dinucleotide reduced + Phenyl hexa 2 enoyl CoA  (cytosol)
   Genes: XPB93492_1

80. 3 hydroxyacyl CoA dehydratase  3 hydroxyphenylhexanoyl CoA
   H2O + Phenyl hexa 2 enoyl CoA <=> 3 Hydroxyphenylhexanoyl CoA  (cytosol)
   Genes: XPB92688_1 or XPB96599_1

81. 3 hydroxyacyl CoA dehydrogenase  3 oxophenyhexanoyl CoA
   3 Hydroxyphenylhexanoyl CoA + Nicotinamide adenine dinucleotide => 3 Oxophenylhexanoyl CoA + H+ + Nicotinamide adenine dinucleotide - reduced  (cytosol)
   Genes: XPB96599_1

82. Acetyl CoA C acyltransferase  3 oxophenylhexanoyl CoA
   3 Oxophenylhexanoyl CoA + Coenzyme A => Acetyl-CoA + 4 Phenyl butyryl CoA Phe C4CoA  (cytosol)

83. Acyl CoA dehydrogenase  Phenylbutyryl CoA
   Flavin adenine dinucleotide oxidized + 4 Phenyl butyryl CoA Phe C4CoA + 2 H+ <=> Flavin adenine dinucleotide reduced + 4 Phenyl but 2 enoyl CoA  (cytosol)
   Genes: XPB93492_1

84. 3 hydroxyacyl CoA dehydratase  3 hydroxyphenylbutyryl CoA
   H2O + 4 Phenyl but 2 enoyl CoA <=> 3 Hydroxyphenylbutanoyl CoA  (cytosol)
   Genes: XPB92688_1 or XPB96599_1

85. 3 hydroxyacyl CoA dehydrogenase  3 oxophenybutyryl CoA
   3 Hydroxyphenylbutanoyl CoA + Nicotinamide adenine dinucleotide => 3 Oxophenylbutanoyl CoA + H+ + Nicotinamide adenine dinucleotide - reduced  (cytosol)
   Genes: XPB96599_1

86. Acetyl CoA C acyltransferase  3 oxophenylbutyryl CoA
   3 Oxophenylbutanoyl CoA + Coenzyme A => Acetyl-CoA + Phenylacetyl-CoA  (cytosol)

87. Fatty acid  CoA ligase  Phenyl pentanoate transport via vectoral Co A coupling
   ATP [cytosol] + Coenzyme A [cytosol] + H+ [periplasm] + 5 phenylvaleric acid [periplasm] => AMP [cytosol] + H+ [cytosol] + Diphosphate [cytosol] + Phenyl Pentanoyl CoA Phe C50CoA [cytosol]
   Genes: XPB94309_1

88. Acyl CoA dehydrogenase  Phenylpentanoyl CoA
   Flavin adenine dinucleotide oxidized + Phenyl Pentanoyl CoA Phe C50CoA + 2 H+ <=> Flavin adenine dinucleotide reduced + Phenyl pent 2 enoyl CoA  (cytosol)
   Genes: XPB93492_1

89. 3 hydroxyacyl CoA dehydratase  3 hydroxyphenylpentanoyl CoA
   H2O + Phenyl pent 2 enoyl CoA <=> 3 Hydroxyphenylpentanoyl CoA  (cytosol)
   Genes: XPB92688_1 or XPB96599_1

90. 3 hydroxyacyl CoA dehydrogenase  3 oxophenypentanoyl CoA
   3 Hydroxyphenylpentanoyl CoA + Nicotinamide adenine dinucleotide => 3 Oxophenylpentanoyl CoA + H+ + Nicotinamide adenine dinucleotide - reduced  (cytosol)
   Genes: XPB96599_1

91. Acetyl CoA C acyltransferase  3 oxophenylpentaoyl CoA
   3 Oxophenylpentanoyl CoA + Coenzyme A => Acetyl-CoA + 3 Phenyl propionyl CoA Phe C30 CoA  (cytosol)

92. Acyl CoA dehydrogenase  Phenylpropionyl CoA
   Flavin adenine dinucleotide oxidized + 3 Phenyl propionyl CoA Phe C30 CoA + 2 H+ <=> Cinnamoyl CoA + Flavin adenine dinucleotide reduced  (cytosol)
   Genes: XPB93492_1

93. Cinnamoyl CoA Hydrolase
   Cinnamoyl CoA + H2O => Trans-Cinnamate + Coenzyme A + H+  (cytosol)

94. Fatty acid  CoA ligase  Phenyl hexanoate transport via vectoral Co A coupling
   ATP [cytosol] + Coenzyme A [cytosol] + H+ [periplasm] + 6 Phenylhexanoic acid [periplasm] => AMP [cytosol] + H+ [cytosol] + Phenyl Hexanoyl CoA Phe C160CoA [cytosol] + Diphosphate [cytosol]
   Genes: XPB94309_1

95. Fatty acid  CoA ligase  Phenyl heptanoate transport via vectoral Co A coupling
   ATP [cytosol] + Coenzyme A [cytosol] + H+ [periplasm] + 7 Phenylheptanoic acid [periplasm] => AMP [cytosol] + H+ [cytosol] + Phenyl Heptanoyl CoA Phe C70CoA [cytosol] + Diphosphate [cytosol]
   Genes: XPB94309_1

96. Acyl CoA dehydrogenase  Phenylheptanoyl CoA
   Flavin adenine dinucleotide oxidized + Phenyl Heptanoyl CoA Phe C70CoA + 2 H+ <=> Flavin adenine dinucleotide reduced + Phenyl hepta 2 enoyl CoA  (cytosol)
   Genes: XPB93492_1

97. 3 hydroxyacyl CoA dehydratase  3 hydroxyphenylheptanoyl CoA
   H2O + Phenyl hepta 2 enoyl CoA <=> 3 Hydroxyphenylheptanoyl CoA  (cytosol)
   Genes: XPB92688_1 or XPB96599_1

98. 3 hydroxyacyl CoA dehydrogenase  3 oxophenyheptanoyl CoA
   3 Hydroxyphenylheptanoyl CoA + Nicotinamide adenine dinucleotide => 3 Oxophenylheptanoyl CoA + H+ + Nicotinamide adenine dinucleotide - reduced  (cytosol)
   Genes: XPB96599_1

99. Acetyl CoA C acyltransferase  3 oxophenylheptanoyl CoA
   3 Oxophenylheptanoyl CoA + Coenzyme A => Acetyl-CoA + Phenyl Pentanoyl CoA Phe C50CoA  (cytosol)

100. Fatty acid  CoA ligase  Phenyl octanoate transport via vectoral Co A coupling
   ATP [cytosol] + Coenzyme A [cytosol] + H+ [periplasm] + 8 Phenyloctanoic acid [periplasm] => AMP [cytosol] + H+ [cytosol] + Phenyl Octanoyl CoA Phe C80CoA [cytosol] + Diphosphate [cytosol]
   Genes: XPB94309_1

101. Fatty acid  CoA ligase  Phenyl nonanoate transport via vectoral Co A coupling
   ATP [cytosol] + Coenzyme A [cytosol] + H+ [periplasm] + 9 Phenylnonanoic acid [periplasm] => AMP [cytosol] + H+ [cytosol] + Phenyl nonanoyl CoA Phe C90CoA [cytosol] + Diphosphate [cytosol]
   Genes: XPB94309_1

102. Acyl CoA dehydrogenase  Phenylnonanoyl CoA
   Flavin adenine dinucleotide oxidized + Phenyl nonanoyl CoA Phe C90CoA + 2 H+ <=> Flavin adenine dinucleotide reduced + Phenyl nona 2 enoyl CoA  (cytosol)
   Genes: XPB93492_1

103. 3 hydroxyacyl CoA dehydratase  3 hydroxyphenylnonanoyl CoA
   H2O + Phenyl nona 2 enoyl CoA <=> 3 Hydroxyphenylnonanoyl CoA  (cytosol)
   Genes: XPB92688_1 or XPB96599_1

104. 3 hydroxyacyl CoA dehydrogenase  3 oxophenynonanoyl CoA
   3 Hydroxyphenylnonanoyl CoA + Nicotinamide adenine dinucleotide => 3 Oxophenylnonanoyl CoA + H+ + Nicotinamide adenine dinucleotide - reduced  (cytosol)
   Genes: XPB96599_1

105. Acetyl CoA C acyltransferase  3 oxophenylnonanoyl CoA
   3 Oxophenylnonanoyl CoA + Coenzyme A => Acetyl-CoA + Phenyl Heptanoyl CoA Phe C70CoA  (cytosol)

106. Fatty acid  CoA ligase  6 acetylthiohexanoate transport via vectoral Co A coupling
   6 acetylthiohexanoic acid [periplasm] + ATP [cytosol] + Coenzyme A [cytosol] + H+ [periplasm] => 6 Acetylthiohexanoyl CoA [cytosol] + AMP [cytosol] + H+ [cytosol] + Diphosphate [cytosol]
   Genes: XPB94309_1

107. Acyl CoA dehydrogenase  6 acetylthiohexanoyl CoA
   6 Acetylthiohexanoyl CoA + Flavin adenine dinucleotide oxidized + 2 H+ <=> 6 acetylthiohex 2 enoyl CoA + Flavin adenine dinucleotide reduced  (cytosol)

108. 3 hydroxyacyl CoA dehydratase  3 hydroxy 6 acetylthiohexanoyl CoA
   6 acetylthiohex 2 enoyl CoA + H2O <=> 3 Hydroxy 6 acetylthiohexanoyl CoA  (cytosol)
   Genes: XPB92688_1 or XPB96599_1

109. 3 hydroxyacyl CoA dehydrogenase  3 oxo 6acetylthiohexanoyl CoA
   3 Hydroxy 6 acetylthiohexanoyl CoA + Nicotinamide adenine dinucleotide => 3 Oxo 6 acetylthiohexanoyl CoA + H+ + Nicotinamide adenine dinucleotide - reduced  (cytosol)
   Genes: XPB93784_1 or XPB96599_1

110. Acetyl CoA C acyltransferase  3 oxo 6 acetylthiohexanoyl CoA
   3 Oxo 6 acetylthiohexanoyl CoA + Coenzyme A => 4 Acetylthiobutanoyl CoA + Acetyl-CoA  (cytosol)

111. Acyl CoA dehydrogenase  4 acetylthiobutanoyl CoA
   4 Acetylthiobutanoyl CoA + Flavin adenine dinucleotide oxidized + 2 H+ <=> 4 acetylthiobut 2 enoyl CoA + Flavin adenine dinucleotide reduced  (cytosol)

112. 3 hydroxyacyl CoA dehydratase  3 hydroxy 4 acetylthiobutanoyl CoA
   4 acetylthiobut 2 enoyl CoA + H2O <=> 3 Hydroxy 4 acetylthiobutanyl CoA  (cytosol)
   Genes: XPB92688_1 or XPB96599_1

113. 3 hydroxyacyl CoA dehydrogenase  3 oxo  11Z  octadecenyl CoA
   3 hydroxy 11Z octadecenyl CoA + Nicotinamide adenine dinucleotide => 3 oxo 11Z octadecenyl CoA + H+ + Nicotinamide adenine dinucleotide - reduced  (cytosol)
   Genes: XPB93784_1 or XPB96599_1

114. Acetyl CoA C acyltransferase  cis hexadec 9 enoyl CoA
   3 oxo 11Z octadecenyl CoA + Coenzyme A => Acetyl-CoA + Hexadecenoyl-CoA (n-C16:1CoA)  (cytosol)

115. 3 hydroxyacyl CoA dehydrogenase  3 oxo  9Z  hexadecenyl CoA
   S 3 hydroxy 9Z hexadecenyl CoA + Nicotinamide adenine dinucleotide => 3 oxo 9Z hexadecenyl CoA + H+ + Nicotinamide adenine dinucleotide - reduced  (cytosol)
   Genes: XPB93784_1 or XPB96599_1

116. Acetyl CoA C acyltransferase  cis tetradec 7 enoyl CoA
   3 oxo 9Z hexadecenyl CoA + Coenzyme A => Acetyl-CoA + Tetradecenoyl-CoA (n-C14:1CoA)  (cytosol)

117. 3 hydroxyacyl CoA dehydrogenase  3 oxo  7Z  tetradecenyl CoA
   S 3 hydroxy 7Z tetradecenyl CoA + Nicotinamide adenine dinucleotide => 3 oxo 7Z tetradecenyl CoA + H+ + Nicotinamide adenine dinucleotide - reduced  (cytosol)
   Genes: XPB93784_1 or XPB96599_1

118. Acetyl CoA C acyltransferase  cis dodedec 5 enoyl CoA  C121d5
   3 oxo 7Z tetradecenyl CoA + Coenzyme A => Acetyl-CoA + Cis dodedec 5 enoyl CoA  (cytosol)

119. 3 hydroxyacyl CoA dehydrogenase  3 oxo  5Z  dodedecenyl CoA
   S 3 hydroxy 5Z dodedecenyl CoA + Nicotinamide adenine dinucleotide => 3 oxo 5Z dodedecenyl CoA + H+ + Nicotinamide adenine dinucleotide - reduced  (cytosol)
   Genes: XPB93784_1 or XPB96599_1

120. Acetyl CoA C acyltransferase  cis dec 3 enoyl CoA  C101d3
   3 oxo 5Z dodedecenyl CoA + Coenzyme A => Acetyl-CoA + 1-decanoyl-CoA  (cytosol)

121. Decenyl coa cis trans isomerization  cis dec 3 enoyl CoA
   1-decanoyl-CoA => Trans-Dec-2-enoyl-CoA + H+  (cytosol)
   Genes: XPB96599_1

122. 3 hydroxyacyl CoA dehydrogenase  3 oxo  9Z  octadecenyl CoA
   S 3 hydroxy 9Z octadecenyl CoA + Nicotinamide adenine dinucleotide => 3 oxo 9Z octadecenyl CoA + H+ + Nicotinamide adenine dinucleotide - reduced  (cytosol)
   Genes: XPB93784_1 or XPB96599_1

123. Acetyl CoA C acyltransferase  cis hexadec 7 enoyl CoA
   3 oxo 9Z octadecenyl CoA + Coenzyme A => Acetyl-CoA + Cis hexadec 7 enoyl CoA  (cytosol)

124. 3 hydroxyacyl CoA dehydrogenase  3 oxo  7Z  hexadecenyl CoA
   S 3 hydroxy 7Z hexadecenyl CoA + Nicotinamide adenine dinucleotide => 3 oxo 7Z hexadecenyl CoA + H+ + Nicotinamide adenine dinucleotide - reduced  (cytosol)
   Genes: XPB93784_1 or XPB96599_1

125. Acetyl CoA C acyltransferase  cis tetradec 5 enoyl CoA
   3 oxo 7Z hexadecenyl CoA + Coenzyme A => Acetyl-CoA + Cis tetradec 5 enoyl CoATetradecenoyl CoA n C141d5CoA  (cytosol)

126. 3 hydroxyacyl CoA dehydrogenase  3 oxo  5Z  tetradecenyl CoA
   3-hydroxy-(5Z)-dodecenoyl-CoA + Nicotinamide adenine dinucleotide => 3 oxo 5Z tetradecenyl CoA + H+ + Nicotinamide adenine dinucleotide - reduced  (cytosol)
   Genes: XPB93784_1 or XPB96599_1

127. Acetyl CoA C acyltransferase  cis dodedec 3 enoyl CoA  C121d3
   3 oxo 5Z tetradecenyl CoA + Coenzyme A => Acetyl-CoA + Cis dodedec 3 enoyl CoAdodedecenoyl CoA n C121d3CoA  (cytosol)

128. Dodecenyl coa cis trans isomerization  cis dodec 3 enoyl CoA
   Cis dodedec 3 enoyl CoAdodedecenoyl CoA n C121d3CoA => Trans-Dodec-2-enoyl-CoA  (cytosol)
   Genes: XPB96599_1

129. 3 hydroxyacyl CoA dehydrogenase  3 oxo  6Z  octadecenyl CoA
   S 3 hydroxy 6Z octadecenyl CoA + Nicotinamide adenine dinucleotide => 3 oxo 6Z octadecenyl CoA + H+ + Nicotinamide adenine dinucleotide - reduced  (cytosol)
   Genes: XPB93784_1 or XPB96599_1

130. Acetyl CoA C acyltransferase  cis hexadec 4 enoyl CoA
   3 oxo 6Z octadecenyl CoA + Coenzyme A => Acetyl-CoA + Cis hexadec 4 enoyl CoA  (cytosol)

131. 3 hydroxyacyl CoA dehydrogenase  3 oxo  4Z  hexadecenyl CoA
   S 3 hydroxy 4Z hexadecenyl CoA + Nicotinamide adenine dinucleotide => 3 oxo 4Z hexadecenyl CoA + H+ + Nicotinamide adenine dinucleotide - reduced  (cytosol)
   Genes: XPB93784_1 or XPB96599_1

132. Acetyl CoA C acyltransferase  cis tetradec 2 enoyl CoA
   3 oxo 4Z hexadecenyl CoA + Coenzyme A => Acetyl-CoA + Cis tetradec 2 enoyl CoATetradecenoyl CoA n C141 2Z CoA  (cytosol)

133. Cis trans enoyl CoA isomerase  cis tetradec 2 enoyl CoA
   Cis tetradec 2 enoyl CoATetradecenoyl CoA n C141 2Z CoA <=> Trans-Tetradec-2-enoyl-CoA  (cytosol)

134. 3 hydroxyacyl CoA dehydrogenase  3 oxo  9Z 12Z  octadec dienyl CoA
   S 3 hydroxy 9Z 12Z octadecedienyl CoA + Nicotinamide adenine dinucleotide => 3 oxo 9Z 12Z octadec dienyl CoA + H+ + Nicotinamide adenine dinucleotide - reduced  (cytosol)
   Genes: XPB93784_1 or XPB96599_1

135. Acetyl CoA C acyltransferase  cis cis hexadec 7 10 dienoyl CoA
   3 oxo 9Z 12Z octadec dienyl CoA + Coenzyme A => Acetyl-CoA + Cis cis hexadec 7 10 dienoyl CoA  (cytosol)

136. 3 hydroxyacyl CoA dehydrogenase  3 oxo  7Z 10Z  hexadec dienyl CoA
   3-hydroxy-(7Z,10Z)-hexadecadienoyl-CoA + Nicotinamide adenine dinucleotide => 3-oxo-(7Z,10Z)-hexadecadienoyl-CoA + H+ + Nicotinamide adenine dinucleotide - reduced  (cytosol)
   Genes: XPB93784_1 or XPB96599_1

137. Acetyl CoA C acyltransferase  cis cis tetradec 5 8 dienoyl CoA
   3-oxo-(7Z,10Z)-hexadecadienoyl-CoA + Coenzyme A => Acetyl-CoA + Cis cis tetradec 5 8 dienoyl CoA  (cytosol)

138. 3 hydroxyacyl CoA dehydrogenase  3 oxo  5Z 8Z  tetradec dienyl CoA
   S 3 hydroxy 5Z 8Z tetradecedienyl CoA + Nicotinamide adenine dinucleotide => 3 oxo 5Z 8Z tetradec dienyl CoA + H+ + Nicotinamide adenine dinucleotide - reduced  (cytosol)
   Genes: XPB93784_1 or XPB96599_1

139. Acetyl CoA C acyltransferase  cis cis dodedec 3 6 dienoyl CoA
   3 oxo 5Z 8Z tetradec dienyl CoA + Coenzyme A => Acetyl-CoA + Cis cis dodedec 3 6 dienoyl CoA  (cytosol)

140. Cis trans isomerization  cis trans isomerization  3Z 6Z dodec dienoyl CoA
   Cis cis dodedec 3 6 dienoyl CoA => Trans cis dodedec 2 6 dienoyl CoA  (cytosol)
   Genes: XPB96599_1

141. 3 hydroxyacyl CoA dehydrogenase  3 oxo  6Z  dodedecenyl CoA
   S 3 hydroxy 6Z dodedecenyl CoA + Nicotinamide adenine dinucleotide => 3 oxo 6Z dodedecenyl CoA + H+ + Nicotinamide adenine dinucleotide - reduced  (cytosol)
   Genes: XPB93784_1 or XPB96599_1

142. Acetyl CoA C acyltransferase  4 cis decenoyl CoA
   3 oxo 6Z dodedecenyl CoA + Coenzyme A => Acetyl-CoA + 4 cis decenoyl CoA  (cytosol)

143. 3 hydroxyacyl CoA dehydrogenase  3 oxo  4Z  decenyl CoA
   3 Hydroxy 4Z decenoyl CoA + Nicotinamide adenine dinucleotide => 3 oxo 4Z decenoyl CoA + H+ + Nicotinamide adenine dinucleotide - reduced  (cytosol)
   Genes: XPB93784_1 or XPB96599_1

144. Malonyl-CoA Decarboxylase cytoplasmic, EC 4.1.1.9
   H+ + Malonyl CoA => Acetyl-CoA + CO2  (cytosol)
   Genes: XPB95531_1 and XPB96039_1 and XPB96638_1

Genes: XPB96599_1, XPB94307_1, XPB93492_1, XPB94196_1, XPB93731_1, XPB92688_1, XPB96602_1, XPB94309_1, XPB93784_1, XPB94282_1, XPB94283_1, XPB95902_1, XPB95921_1, XPB93615_1, XPB95089_1, XPB92679_1, XPB93775_1, XPB96042_1, XPB95531_1, XPB96039_1, XPB96638_1